One subsystem of AGORA2 Staphylococcus aureus M0035, a genome-scale metabolic model of Staphylococcus aureus M0035, version 2.01: 67 reactions and 30 genes.

- 2,3-cyclic UMP(1-) + H2O -> 3-UMP(2-) + H+ in the cytosol. 2,3-Cyclic UMP 3-nucleotidohydrolase (EC 3.1.4.16), encoded by SWG_RS15830 or SWG_RS06540. MetaNetX MNXR34.
- 2,3-Cyclic CMP + H2O -> 3-cmp + H+ in the cytosol. 2,3-Cyclic CMP 3-nucleotidohydrolase (EC 3.1.4.16), encoded by SWG_RS06540 or SWG_RS15830. MetaNetX MNXR35.
- 2,3-Cyclic AMP + H2O -> 3-AMP(2-) + H+ in the cytosol. 2,3-Cyclic AMP 3-nucleotidohydrolase (EC 3.1.4.16), encoded by SWG_RS15830 or SWG_RS06540. MetaNetX MNXR36.
- 2,3-Cyclic GMP + H2O -> 3-GMP + H+ in the cytosol. 2,3-Cyclic GMP 3-nucleotidohydrolase (EC 3.1.4.16), encoded by SWG_RS15830 or SWG_RS06540. MetaNetX MNXR37.
- AMP + ATP <-> 2 ADP in the cytosol. Adenylate Kinase (EC 2.7.4.3), encoded by 1157006.3.1732_17.peg. Rhea 12976; KEGG R00127; MetaNetX MNXR95450.
- AMP + triphosphate(5-) <-> ADP + Diphosphate in the cytosol. adenylate kinase (Inorganic triphosphate) (EC 2.7.4.3), encoded by SWG_RS12825. MetaNetX MNXR480.
- AMP + GTP <-> ADP + GDP in the cytosol. Adentylate Kinase (GTP) (EC 2.7.4.10, 2.7.4.4), encoded by 1157006.3.1732_17.peg. MetaNetX MNXR95452.
- ATP -> 3,5-cyclic AMP(1-) + Diphosphate in the cytosol. Adenylate Cyclase (EC 4.6.1.1), encoded by SWG_RS06440 or SWG_RS06440. Rhea 15392; KEGG R00089; MetaNetX MNXR95444.
- ADPribose + H2O -> AMP + 2 H+ + alpha-D-Ribose 5-phosphate in the cytosol. ADPribose Diphosphatase (EC 3.6.1.13), encoded by SWG_RS09190. MetaNetX MNXR95480.
- H2O + adenosine 3,5-bismonophosphate(4-) -> AMP + phosphate in the cytosol. 3, 5-Bisphosphate Nucleotidase (EC 3.1.3.7, 3.1.3.97), no gene assigned. Rhea 10043; KEGG R00188; MetaNetX MNXR96321.
- ATP + Cytidine -> ADP + CMP + H+ in the cytosol. ATPcytidine 5-Phosphotransferase (EC 2.7.1.213, 2.7.1.48), encoded by SWG_RS09735. Rhea 24677; KEGG R00513; MetaNetX MNXR97041.
- Cytidine + GTP -> CMP + GDP + H+ in the cytosol. cytidine kinase (GTP) (EC 2.7.1.213, 2.7.1.48), encoded by SWG_RS09735. Rhea 28165; KEGG R00517; MetaNetX MNXR97042.
- ATP + CMP <-> ADP + CDP in the cytosol. Cytidylate Kinase (CMP) (EC 2.7.4.14, 2.7.4.25), encoded by SWG_RS08780. Rhea 11603; KEGG R00512; MetaNetX MNXR97047.
- AMP + CTP <-> ADP + CDP in the cytosol. adenylate kinase (CTP), encoded by 1157006.3.1732_17.peg.
- ATP + CDP <-> ADP + CTP in the cytosol. Nucleoside-Diphosphate Kinase (ATP:CDP) (EC 2.7.4.6), encoded by SWG_RS08740. Rhea 25240; KEGG R00570; MetaNetX MNXR101936.
- CTP + Reduced thioredoxin -> dCTP + H2O + Oxidized thioredoxin in the cytosol. ribonucleoside-triphosphate reductase (CTP) (EC 1.17.4.2), encoded by SWG_RS14715. KEGG R02022; MetaNetX MNXR104076.
- AMP + dCTP <-> ADP + dCDP in the cytosol. adenylate kinase (dCTP), encoded by 1157006.3.1732_17.peg.
- ATP + dCMP <-> ADP + dCDP in the cytosol. Cytidylate Kinase (dCMP) (EC 2.7.4.13, 2.7.4.14, 2.7.4.25), encoded by SWG_RS08780. Rhea 25097; KEGG R01665; MetaNetX MNXR97053.
- ATP + dCDP <-> ADP + dCTP in the cytosol. Nucleoside-Diphosphate Kinase (ATP:dCDP) (EC 2.7.4.6), encoded by SWG_RS08740. Rhea 27681; KEGG R02326; MetaNetX MNXR101939.
- CDP + Reduced thioredoxin -> dCDP + H2O + Oxidized thioredoxin in the cytosol. Ribonucleoside-Diphosphate Reductase (CDP) (EC 1.17.4.1), encoded by SWG_RS05210 and SWG_RS05205 and SWG_RS05215. KEGG R02024; MetaNetX MNXR104064.
- ATP + Deoxyuridine -> ADP + dUMP + H+ in the cytosol. Deoxyuridine Kinase (ATP:Deoxyuridine) (EC 2.7.1.145, 2.7.1.21), encoded by SWG_RS12290. Rhea 28209; KEGG R02099; MetaNetX MNXR97817.
- dUMP + 5,10-Methylenetetrahydrofolate -> 7,8-Dihydrofolate + dTMP in the cytosol. Thymidylate Synthase (EC 2.1.1.45), encoded by 1157006.3.890_20.peg. KEGG R02101; MetaNetX MNXR104889.
- ATP + dTMP -> ADP + dTDP in the cytosol. DTMP Kinase (EC 2.7.4.12, 2.7.4.13, 2.7.4.9), encoded by SWG_RS17365. Rhea 13520; KEGG R02094; MetaNetX MNXR97804.
- AMP + dTTP <-> ADP + dTDP in the cytosol. adenylate kinase (dTTP), encoded by 1157006.3.1732_17.peg.
- ATP + dTDP <-> ADP + dTTP in the cytosol. Nucleoside-Diphosphate Kinase (ATP:dTDP) (EC 2.7.4.6), encoded by SWG_RS08740. Rhea 27685; KEGG R02093; MetaNetX MNXR101937.
- Deoxyuridine + phosphate <-> 2-Deoxy-D-ribose 1-phosphate + uracil in the cytosol. Deoxyuridine Phosphorylase (EC 2.4.2.1, 2.4.2.2, 2.4.2.3, 2.4.2.4), encoded by (SWG_RS12385 or SWG_RS15785) or SWG_RS12375. Rhea 22827; KEGG R02484; MetaNetX MNXR97818.
- H2O + Inosine -> Hypoxanthine + D-ribose in the cytosol. Inosine hydrolase (EC 3.2.2.8), encoded by SWG_RS16305. MetaNetX MNXR69281.
- ATP + GDP <-> ADP + GTP in the cytosol. Nucleoside-Diphosphate Kinase (ATP:GDP) (EC 2.7.4.6), encoded by SWG_RS08740. Rhea 27689; KEGG R00330; MetaNetX MNXR96119.
- ATP + UDP <-> ADP + UTP in the cytosol. Nucleoside-Diphosphate Kinase (ATP:UDP) (EC 2.7.4.6), encoded by 1157006.3.931_16.peg. Rhea 25101; KEGG R00156; MetaNetX MNXR101935.
- ATP + Ammonium + UTP -> ADP + CTP + 2 H+ + phosphate in the cytosol. CTP Synthase (NH3) (EC 6.3.4.2), encoded by SWG_RS12330. Rhea 16600; KEGG R00571; MetaNetX MNXR96944.
- Cytidine + UTP -> CMP + H+ + UDP in the cytosol. UTPcytidine 5-phosphotransferase (EC 2.7.1.48), encoded by SWG_RS09735. MetaNetX MNXR73672.
- Reduced thioredoxin + UTP -> dUTP + H2O + Oxidized thioredoxin in the cytosol. ribonucleoside-triphosphate reductase (UTP) (EC 1.17.4.2), encoded by SWG_RS14715. KEGG R02023; MetaNetX MNXR104079.
- AMP + dUTP <-> ADP + dUDP in the cytosol. adenylate kinase (dUTP), encoded by 1157006.3.1732_17.peg.
- ATP + dUDP <-> ADP + dUTP in the cytosol. Nucleoside-Diphosphate Kinase (ATP:dUDP) (EC 2.7.4.6), encoded by SWG_RS08740. Rhea 28585; KEGG R02331; MetaNetX MNXR101938.
- AMP + UTP <-> ADP + UDP in the cytosol. Uridine triphosphate:AMP phosphotransferase (EC 2.7.4.10), encoded by 1157006.3.1732_17.peg. MetaNetX MNXR73615.
- AMP + H2O -> Adenosine + phosphate in the cytosol. 5-Nucleotidase (AMP) (EC 3.1.3.5), encoded by SWG_RS15315. Rhea 29378; KEGG R00183; MetaNetX MNXR102037.
- Adenosine + phosphate <-> Adenine + alpha-D-Ribose 1-phosphate in the cytosol. Purine-Nucleoside Phosphorylase (Adenosine) (EC 2.4.2.1), encoded by SWG_RS12385 or SWG_RS15785. Rhea 27645; KEGG R01561; MetaNetX MNXR103343.
- phosphate + xanthosine <-> alpha-D-Ribose 1-phosphate + Xanthine in the cytosol. Purine-Nucleoside Phosphorylase (Xanthosine) (EC 2.4.2.-, 2.4.2.1), encoded by SWG_RS15785 or SWG_RS12385. Rhea 27641; KEGG R02297; MetaNetX MNXR103349.
- ADP + Reduced thioredoxin -> dADP + H2O + Oxidized thioredoxin in the cytosol. Ribonucleoside-Diphosphate Reductase (ADP) (EC 1.17.4.1), encoded by SWG_RS05205 and SWG_RS05215 and SWG_RS05210. KEGG R02017; MetaNetX MNXR104060.
- AMP + dATP <-> ADP + dADP in the cytosol. adenylate kinase (dATP), encoded by 1157006.3.1732_17.peg.
- dATP + GMP <-> dADP + GDP in the cytosol. guanylate kinase (GMPdATP) (EC 2.7.4.8), encoded by SWG_RS07460. MetaNetX MNXR69139.
- ATP + dADP <-> ADP + dATP in the cytosol. Nucleoside-Diphosphate Kinase (ATP:dADP) (EC 2.7.4.6), encoded by SWG_RS08740. Rhea 27677; KEGG R01137; MetaNetX MNXR101940.
- ATP + dAMP(2-) <-> ADP + dADP in the cytosol. ATP:AMP Phosphotransferase Ec:2.7.4.11, encoded by SWG_RS12825. MetaNetX MNXR68634.
- GDP + Reduced thioredoxin -> dGDP + H2O + Oxidized thioredoxin in the cytosol. Ribonucleoside-Diphosphate Reductase (GDP) (EC 1.17.4.1), encoded by SWG_RS05210 and SWG_RS05215 and SWG_RS05205. KEGG R02019; MetaNetX MNXR104062.
- AMP + dGTP <-> ADP + dGDP in the cytosol. adenylate kinase (dGTP), encoded by 1157006.3.1732_17.peg.
- ATP + dGMP <-> ADP + dGDP in the cytosol. Deoxyguanylate Kinase (dGMP:ATP) (EC 2.7.4.12, 2.7.4.13, 2.7.4.8), encoded by SWG_RS07460. Rhea 12700; KEGG R02090; MetaNetX MNXR97320.
- ATP + dGDP <-> ADP + dGTP in the cytosol. Nucleoside-Diphosphate Kinase (ATP:dGDP) (EC 2.7.4.6), encoded by SWG_RS08740. Rhea 27693; KEGG R01857; MetaNetX MNXR96118.
- Reduced thioredoxin + UDP -> dUDP + H2O + Oxidized thioredoxin in the cytosol. Ribonucleoside-Diphosphate Reductase (UDP) (EC 1.17.4.1), encoded by SWG_RS05210 and SWG_RS05205 and SWG_RS05215. KEGG R02018; MetaNetX MNXR104066.
- ATP + Reduced thioredoxin -> dATP + H2O + Oxidized thioredoxin in the cytosol. ribonucleoside-triphosphate reductase (ATP) (EC 1.17.4.2), encoded by SWG_RS14715. KEGG R02014; MetaNetX MNXR104070.
- GTP + Reduced thioredoxin -> dGTP + H2O + Oxidized thioredoxin in the cytosol. ribonucleoside-triphosphate reductase (GTP) (EC 1.17.4.2), encoded by SWG_RS14715. KEGG R02020; MetaNetX MNXR104073.
- ATP + Thymidine -> ADP + dTMP + H+ in the cytosol. Thymidine Kinase (ATP:Thymidine) (EC 2.7.1.145, 2.7.1.21), encoded by SWG_RS12290. KEGG R01567; MetaNetX MNXR104885.
- ATP + UMP -> ADP + UDP in the cytosol. uridylate kinase (UMP) (EC 2.7.4.22), no gene assigned.
- L-aspartate + GTP + IMP -> N6-(1,2-Dicarboxyethyl)-AMP + GDP + 2 H+ + phosphate in the cytosol. Adenylosuccinate Synthase (EC 6.3.4.4), encoded by 1157006.3.2228.peg. Rhea 15756; KEGG R01135; MetaNetX MNXR95495.
- Cytidine + ITP(3-) -> CMP + H+ + IDP(3-) in the cytosol. ITPcytidine 5-phosphotransferase (EC 2.7.4.14), encoded by SWG_RS08780. MetaNetX MNXR73711.
- ATP + IDP(3-) <-> ADP + ITP(3-) in the cytosol. Nucleoside-Diphosphate Kinase (ATP:IDP) (EC 2.7.4.6), encoded by SWG_RS08740. Rhea 30350; KEGG R00722; MetaNetX MNXR101941.
- ATP + 2-deoxyadenosine -> ADP + dAMP(2-) + H+ in the cytosol. Deoxyadenosine Kinase (EC 2.7.1.145, 2.7.1.74, 2.7.1.76), encoded by (SWG_RS04355 or SWG_RS04360) and (SWG_RS04355 or SWG_RS04360). Rhea 23455; KEGG R02089; MetaNetX MNXR97079.
- dAMP(2-) + H2O -> 2-deoxyadenosine + phosphate in the cytosol. 5-Nucleotidase (dAMP) (EC 3.1.3.5, 3.1.3.89), encoded by SWG_RS15315. Rhea 29374; KEGG R02088; MetaNetX MNXR102036.
- ATP + GMP <-> ADP + GDP in the cytosol. Guanylate Kinase (GMP:ATP) (EC 2.7.4.8), encoded by SWG_RS07460. Rhea 20783; KEGG R00332; MetaNetX MNXR100144.
- GMP + 2 H+ + NADPH -> IMP + NADP+ + Ammonium in the cytosol. GMP Reductase (EC 1.7.1.7), encoded by 1157006.3.802.peg. Rhea 17188; KEGG R01134; MetaNetX MNXR100382.
- H2O + IMP + NAD+ -> H+ + NADH + Xanthosine 5-phosphate in the cytosol. IMP Dehydrogenase (EC 1.1.1.205), encoded by 1157006.3.2587_21.peg. Rhea 11711; KEGG R01130; MetaNetX MNXR100830.
- ATP + L-glutamine + H2O + Xanthosine 5-phosphate -> AMP + L-glutamate + GMP + 2 H+ + Diphosphate in the cytosol. GMP Synthase (EC 6.3.5.2), encoded by 1157006.3.2586_17.peg. Rhea 11683; KEGG R01231; MetaNetX MNXR100384.
- GMP + H2O -> Guanosine + phosphate in the cytosol. 5-Nucleotidase (GMP) (EC 3.1.3.5), encoded by SWG_RS15315. Rhea 27717; KEGG R01227; MetaNetX MNXR100381.
- Guanosine + H2O -> Guanine + D-ribose in the cytosol. Guanosine ribohydrolase (EC 3.2.2.1), encoded by SWG_RS16305. MetaNetX MNXR69180.
- H2O + Xanthosine 5-phosphate -> phosphate + xanthosine in the cytosol. 5-Nucleotidase (XMP) (EC 3.1.3.5), encoded by SWG_RS15315. Rhea 28533; KEGG R02719; MetaNetX MNXR102029.
- H2O + xanthosine -> D-ribose + Xanthine in the cytosol. Xanthosine hydrolase (EC 3.2.2.8), encoded by SWG_RS16305. MetaNetX MNXR70077.
- dGMP + H2O -> Deoxyguanosine + phosphate in the cytosol. 5-Nucleotidase (dGMP) (EC 3.1.3.5, 3.1.3.89), encoded by SWG_RS15315. Rhea 29382; KEGG R01968; MetaNetX MNXR102038.
- ATP + Deoxyguanosine -> ADP + dGMP + H+ in the cytosol. ATP:Deoxyguanosine 5-Phosphotransferase (EC 2.7.1.113), encoded by (SWG_RS04355 or SWG_RS04360) and (SWG_RS04355 or SWG_RS04360). MetaNetX MNXR1527.

Subsystem: Nucleotide interconversion